# Biotin metabolism - Halomonas sp. M1
KEGG pathway hamz00780
Organism: Halomonas sp. M1 (Prokaryotes > Bacteria > other Gammaproteobacteria > Halomonas)
Projected from a reference pathway through KEGG orthologs, so not all of it need apply to this organism.
Only part of this genome's gene assignments is listed here.
Class: Metabolism > Metabolism of cofactors and vitamins

[Pimeloyl-ACP biosynthesis, BioC-BioH pathway, malonyl-ACP => pimeloyl-ACP (module M00572, complete in this genome)]
Step 1: Malonyl-[acyl-carrier protein] => Malonyl-[acp] methyl ester. S-Adenosyl-L-methionine + Malonyl-[acyl-carrier protein] <=> S-Adenosyl-L-homocysteine + Malonyl-[acp] methyl ester (R09543, EC 2.1.1.197). Catalysed by malonyl-CoA O-methyltransferase: bioC (P8S55_14390).
Step 2: Malonyl-[acp] methyl ester => 3-Ketoglutaryl-[acp] methyl ester. Malonyl-[acp] methyl ester + Malonyl-[acyl-carrier protein] <=> 3-Ketoglutaryl-[acp] methyl ester + CO2 + Acyl-carrier protein (R10115, EC 2.3.1.179, 2.3.1.41). Catalysed by 3-oxoacyl-[acyl-carrier-protein] synthase I: fabB (P8S55_12055); 3-oxoacyl-[acyl-carrier-protein] synthase II: fabF (P8S55_03770).
Step 3: 3-Ketoglutaryl-[acp] methyl ester => 3-Hydroxyglutaryl-[acp] methyl ester. Reaction R10116.
Step 4: 3-Hydroxyglutaryl-[acp] methyl ester => Enoylglutaryl-[acp] methyl ester. 3-Hydroxyglutaryl-[acp] methyl ester <=> Enoylglutaryl-[acp] methyl ester + H2O (R10117, EC 4.2.1.59). Catalysed by 3-hydroxyacyl-[acyl-carrier-protein] dehydratase: fabZ (P8S55_14015).
Step 5: Enoylglutaryl-[acp] methyl ester => Glutaryl-[acp] methyl ester. Enoylglutaryl-[acp] methyl ester + NADPH + H+ <=> Glutaryl-[acp] methyl ester + NADP+ (R10118, EC 1.3.1.10). Catalysed by enoyl-[acyl-carrier protein] reductase I: fabI (P8S55_09845).
Step 6: Glutaryl-[acp] methyl ester => 3-Ketopimeloyl-[acp] methyl ester. Glutaryl-[acp] methyl ester + Malonyl-[acyl-carrier protein] <=> 3-Ketopimeloyl-[acp] methyl ester + CO2 + Acyl-carrier protein (R10119, EC 2.3.1.179, 2.3.1.41). Catalysed by 3-oxoacyl-[acyl-carrier-protein] synthase I: fabB; 3-oxoacyl-[acyl-carrier-protein] synthase II: fabF.
Step 7: 3-Ketopimeloyl-[acp] methyl ester => 3-Hydroxypimeloyl-[acp] methyl ester. Reaction R10120.
Step 8: 3-Hydroxypimeloyl-[acp] methyl ester => Enoylpimeloyl-[acp] methyl ester. 3-Hydroxypimeloyl-[acp] methyl ester <=> Enoylpimeloyl-[acp] methyl ester + H2O (R10121, EC 4.2.1.59). Catalysed by 3-hydroxyacyl-[acyl-carrier-protein] dehydratase: fabZ.
Step 9: Enoylpimeloyl-[acp] methyl ester => Pimeloyl-[acyl-carrier protein] methyl ester. Enoylpimeloyl-[acp] methyl ester + NADPH + H+ <=> Pimeloyl-[acyl-carrier protein] methyl ester + NADP+ (R10122, EC 1.3.1.10). Catalysed by enoyl-[acyl-carrier protein] reductase I: fabI.
Step 10: Pimeloyl-[acyl-carrier protein] methyl ester => Pimeloyl-[acyl-carrier protein]. Reaction R09725.

[Biotin biosynthesis, pimeloyl-ACP/CoA => biotin (module M00123, complete in this genome)]
Step 1: Pimeloyl-[acyl-carrier protein] => 8-Amino-7-oxononanoate. Pimeloyl-[acyl-carrier protein] + L-Alanine <=> 8-Amino-7-oxononanoate + Acyl-carrier protein + CO2 (R10124, EC 2.3.1.47). Catalysed by 8-amino-7-oxononanoate synthase: bioF (P8S55_14400).
Step 2: New starting compound: Pimeloyl-CoA => 8-Amino-7-oxononanoate. Pimeloyl-CoA + L-Alanine <=> 8-Amino-7-oxononanoate + CoA + CO2 (R03210, EC 2.3.1.47). Catalysed by 8-amino-7-oxononanoate synthase: bioF.
Step 3: 8-Amino-7-oxononanoate => 7,8-Diaminononanoate. S-Adenosyl-L-methionine + 8-Amino-7-oxononanoate <=> S-Adenosyl-4-methylthio-2-oxobutanoate + 7,8-Diaminononanoate (R03231, EC 2.6.1.62). Catalysed by adenosylmethionine---8-amino-7-oxononanoate aminotransferase: bioA (P8S55_14380).
Step 4: 7,8-Diaminononanoate => Dethiobiotin. ATP + 7,8-Diaminononanoate + CO2 <=> ADP + Orthophosphate + Dethiobiotin (R03182, EC 6.3.3.3). Catalysed by dethiobiotin synthetase: bioD (P8S55_14385).
Step 5: Dethiobiotin => Biotin. Dethiobiotin + Sulfur donor + 2 S-Adenosyl-L-methionine + 2 e- + 2 H+ <=> Biotin + 2 L-Methionine + 2 5'-Deoxyadenosine (R01078, EC 2.8.1.6). Catalysed by biotin synthase: bioB (P8S55_14405).

[Further reactions]
  8-Amino-7-(carboxyamino)nonanoate => Dethiobiotin. 8-Amino-7-(carboxyamino)nonanoate + ATP <=> Dethiobiotin + ADP + Orthophosphate (R12934, EC 6.3.3.3). Catalysed by dethiobiotin synthetase: bioD.

[Modules complete in this genome]
  Biotin biosynthesis, pimeloyl-ACP/CoA => biotin (M00123)
  Pimeloyl-ACP biosynthesis, BioC-BioH pathway, malonyl-ACP => pimeloyl-ACP (M00572)
